Pathway: Arginine and proline metabolism - Pseudonocardia sp. AL041005-10
KEGG pathway psea00330
Organism: Pseudonocardia sp. AL041005-10 (Prokaryotes > Bacteria > Actinomycetota > Pseudonocardia)
The steps and any description are KEGG's general ones. This genome's genes are matched to them by orthology.
Class: Metabolism > Amino acid metabolism

## Proline biosynthesis, glutamate => proline (module M00015, complete in this genome)
1) L-Glutamate => L-Glutamyl 5-phosphate. ATP + L-Glutamate <=> ADP + L-Glutamyl 5-phosphate (R00239, EC 2.7.2.11). Catalysed by glutamate 5-kinase: WY02_25020.
2) L-Glutamyl 5-phosphate => L-Glutamate 5-semialdehyde. L-Glutamate 5-semialdehyde + Orthophosphate + NADP+ <=> L-Glutamyl 5-phosphate + NADPH + H+ (R03313, EC 1.2.1.41). Catalysed by glutamate-5-semialdehyde dehydrogenase: WY02_21680.
3) L-Glutamate 5-semialdehyde <=> (S)-1-Pyrroline-5-carboxylate. L-Glutamate 5-semialdehyde <=> (S)-1-Pyrroline-5-carboxylate + H2O (R03314). Non-enzymatic.
4) (S)-1-Pyrroline-5-carboxylate <=> L-Proline. L-Proline + NADP+ <=> (S)-1-Pyrroline-5-carboxylate + NADPH + H+ (R01251, EC 1.5.1.2). Catalysed by pyrroline-5-carboxylate reductase: WY02_13215.

## Polyamine biosynthesis, arginine => ornithine => putrescine (module M00134, complete in this genome)
1) L-Arginine => L-Ornithine. L-Arginine + 2 H2O <=> L-Ornithine + CO2 + 2 Ammonia (R13308, EC 3.5.3.27). Catalysed by arginine dihydrolase: WY02_13265.
2) L-Ornithine => Putrescine. L-Ornithine <=> Putrescine + CO2 (R00670, EC 4.1.1.17). Catalysed by ornithine decarboxylase: WY02_02775, WY02_20710.

## Proline degradation, proline => glutamate (module M00970, complete in this genome)
1) L-Proline => (S)-1-Pyrroline-5-carboxylate. L-Proline + Quinone <=> (S)-1-Pyrroline-5-carboxylate + Hydroquinone (R01253, EC 1.5.5.2). Catalysed by RHH-type transcriptional regulator, proline utilization regulon repressor / proline dehydrogenase / delta 1-pyrroline-5-carboxylate dehydrogenase: WY02_01320.
2) (S)-1-Pyrroline-5-carboxylate <=> L-Glutamate 5-semialdehyde. L-Glutamate 5-semialdehyde <=> (S)-1-Pyrroline-5-carboxylate + H2O (R03314). Non-enzymatic.
3) L-Glutamate 5-semialdehyde => L-Glutamate. L-Glutamate 5-semialdehyde + NADP+ + H2O <=> L-Glutamate + NADPH + H+ (R13148, EC 1.2.1.88). Catalysed by RHH-type transcriptional regulator, proline utilization regulon repressor / proline dehydrogenase / delta 1-pyrroline-5-carboxylate dehydrogenase: WY02_01320.

## Further reactions
* S-Adenosylmethioninamine + Putrescine => Spermidine. S-Adenosylmethioninamine + Putrescine <=> 5'-Methylthioadenosine + Spermidine (R01920, EC 2.5.1.16). Catalysed by spermidine synthase: WY02_02770.
* N4-Acetylaminobutanal => 4-Acetamidobutanoate. N4-Acetylaminobutanal + NAD+ + H2O <=> 4-Acetamidobutanoate + NADH + H+ (R05050, EC 1.2.1.3). Catalysed by aldehyde dehydrogenase (NAD+): WY02_09270, WY02_17595, WY02_17810, WY02_25170.
* (S)-1-Pyrroline-5-carboxylate <=> L-Proline. L-Proline + NAD+ <=> (S)-1-Pyrroline-5-carboxylate + NADH + H+ (R01248, EC 1.5.1.2). Catalysed by pyrroline-5-carboxylate reductase: WY02_13215.
* N(omega)-Hydroxyarginine => Nitric oxide. 2 N(omega)-Hydroxyarginine + Reduced flavodoxin + 2 Oxygen <=> 2 L-Citrulline + 2 Nitric oxide + Oxidized flavodoxin + 2 H2O (R11713, EC 1.14.14.47). Catalysed by nitric-oxide synthase, bacterial: WY02_16105.
* 4-Guanidinobutanamide => 4-Guanidinobutanoate. 4-Guanidinobutanamide + H2O <=> 4-Guanidinobutanoate + Ammonia (R03180, EC 3.5.1.4). Catalysed by amidase: WY02_01660, WY02_12850, WY02_14180, WY02_15160, WY02_18140, WY02_22585.
* L-Arginine => N(omega)-Hydroxyarginine. 2 L-Arginine + 2 Reduced flavodoxin + 2 Oxygen <=> 2 N(omega)-Hydroxyarginine + 2 Oxidized flavodoxin + 2 H2O (R11712, EC 1.14.14.47). Catalysed by nitric-oxide synthase, bacterial: WY02_16105.
* 4-Aminobutyraldehyde => 4-Aminobutanoate. 4-Aminobutyraldehyde + NADP+ + H2O <=> 4-Aminobutanoate + NADPH + H+ (R01986, EC 1.2.1.3). Catalysed by aldehyde dehydrogenase (NAD+): WY02_09270, WY02_17595, WY02_17810, WY02_25170.
* 4-Aminobutyraldehyde => 4-Aminobutanoate. 4-Aminobutyraldehyde + NAD+ + H2O <=> 4-Aminobutanoate + NADH + H+ (R02549, EC 1.2.1.3). Catalysed by aldehyde dehydrogenase (NAD+): WY02_09270, WY02_17595, WY02_17810, WY02_25170.
* Putrescine => N-Acetylputrescine. Acetyl-CoA + Putrescine <=> CoA + N-Acetylputrescine (R01154, EC 2.3.1.57). Catalysed by diamine N-acetyltransferase: WY02_23280.
* Creatinine <=> Creatine. Creatinine + H2O <=> Creatine (R01884, EC 3.5.2.10). Catalysed by creatinine amidohydrolase: WY02_27860.
* Creatinine => N-Methylhydantoin. Creatinine + H2O <=> N-Methylhydantoin + Ammonia (R02922, EC 3.5.4.21). Catalysed by cytosine/creatinine deaminase: WY02_12310.
* L-Glutamate 5-semialdehyde => L-Glutamate. L-Glutamate 5-semialdehyde + NAD+ + H2O <=> L-Glutamate + NADH + H+ (R00245, EC 1.2.1.88). Catalysed by RHH-type transcriptional regulator, proline utilization regulon repressor / proline dehydrogenase / delta 1-pyrroline-5-carboxylate dehydrogenase: WY02_01320.
* (S)-1-Pyrroline-5-carboxylate => L-Glutamate. (S)-1-Pyrroline-5-carboxylate + NAD+ + 2 H2O <=> L-Glutamate + NADH + H+ (R00707, EC 1.2.1.88). Catalysed by RHH-type transcriptional regulator, proline utilization regulon repressor / proline dehydrogenase / delta 1-pyrroline-5-carboxylate dehydrogenase: WY02_01320.
* L-1-Pyrroline-3-hydroxy-5-carboxylate => Hydroxyproline. Hydroxyproline + NAD+ <=> L-1-Pyrroline-3-hydroxy-5-carboxylate + NADH + H+ (R03291, EC 1.5.1.2). Catalysed by pyrroline-5-carboxylate reductase: WY02_13215.
* L-1-Pyrroline-3-hydroxy-5-carboxylate => Hydroxyproline. Hydroxyproline + NADP+ <=> L-1-Pyrroline-3-hydroxy-5-carboxylate + NADPH + H+ (R03293, EC 1.5.1.2). Catalysed by pyrroline-5-carboxylate reductase: WY02_13215.
* L-4-Hydroxyglutamate semialdehyde => L-erythro-4-Hydroxyglutamate. L-erythro-4-Hydroxyglutamate + NADH + H+ <=> L-4-Hydroxyglutamate semialdehyde + NAD+ + H2O (R05051, EC 1.2.1.88). Catalysed by RHH-type transcriptional regulator, proline utilization regulon repressor / proline dehydrogenase / delta 1-pyrroline-5-carboxylate dehydrogenase: WY02_01320.
* L-1-Pyrroline-3-hydroxy-5-carboxylate => L-erythro-4-Hydroxyglutamate. L-1-Pyrroline-3-hydroxy-5-carboxylate + NAD+ + 2 H2O <=> L-erythro-4-Hydroxyglutamate + NADH + H+ (R04444, EC 1.2.1.88). Catalysed by RHH-type transcriptional regulator, proline utilization regulon repressor / proline dehydrogenase / delta 1-pyrroline-5-carboxylate dehydrogenase: WY02_01320.
* L-1-Pyrroline-3-hydroxy-5-carboxylate => L-erythro-4-Hydroxyglutamate. L-1-Pyrroline-3-hydroxy-5-carboxylate + NADP+ + 2 H2O <=> L-erythro-4-Hydroxyglutamate + NADPH + H+ (R04445, EC 1.2.1.88). Catalysed by RHH-type transcriptional regulator, proline utilization regulon repressor / proline dehydrogenase / delta 1-pyrroline-5-carboxylate dehydrogenase: WY02_01320.
* D-Proline => 1-Pyrroline-2-carboxylate. D-Proline + Oxygen <=> 1-Pyrroline-2-carboxylate + Hydrogen peroxide (R02894, EC 1.4.3.3). Catalysed by D-amino-acid oxidase: WY02_13300.
* Peptide => L-Proline. Peptide + H2O <=> L-Proline + Peptide (R00135, EC 3.4.11.5). Catalysed by proline iminopeptidase: WY02_02955.

## Compounds on the reference map, across all species
Peptide; S-Adenosyl-L-methionine; Pyruvate; L-Glutamate; Glyoxylate; L-Arginine; L-Ornithine; Urea; Putrescine; L-Proline; Agmatine; Sarcosine; p-Coumaroyl-CoA; Creatine; Spermidine; 4-Aminobutanoate; Feruloyl-CoA; 5-Aminopentanoate; N-Carbamoylputrescine; L-Aspartate 4-semialdehyde; Nitric oxide; 4-Aminobutyraldehyde; Guanidinoacetate; Spermine; D-Proline; Creatinine; Homocarnosine; 1,3-Diaminopropane; 4-Guanidinobutanoate; N-Carbamoylsarcosine; 5-Amino-2-oxopentanoic acid; S-Adenosylmethioninamine; Hydroxyproline; L-Glutamate 5-semialdehyde; N-Acetyl-L-glutamate 5-semialdehyde; Nopaline; Phosphocreatine; N-Methylhydantoin; 4-Guanidinobutanal; N-Acetylputrescine; 4-Acetamidobutanoate; 4-Guanidinobutanamide; Phosphoguanidinoacetate; L-Glutamyl 5-phosphate; N2-Succinyl-L-arginine; Norspermidine; N2-Succinyl-L-ornithine; 1-Pyrroline-2-carboxylate; 5-Guanidino-2-oxopentanoate; (S)-1-Pyrroline-5-carboxylate; Octopine; L-1-Pyrroline-3-hydroxy-5-carboxylate; trans-3-Hydroxy-L-proline; N-Succinyl-L-glutamate; N-Succinyl-L-glutamate 5-semialdehyde; N(omega)-Hydroxyarginine; N4-Acetylaminobutanal; L-4-Hydroxyglutamate semialdehyde; L-Arginine phosphate; (4R)-4-Hydroxy-2-oxoglutarate; L-erythro-4-Hydroxyglutamate; Feruloylputrescine; gamma-L-Glutamylputrescine; gamma-Glutamyl-gamma-aminobutyraldehyde; 4-(L-gamma-Glutamylamino)butanoate; Carboxyspermidine; Carboxynorspermidine; p-Coumaroylputrescine; cis-3-Hydroxy-L-proline; N1-(3-Aminopropyl)agmatine; N1-[(S)-3-amino-3-carboxypropyl]agmatine

## Modules complete in this genome
* Polyamine biosynthesis, arginine => ornithine => putrescine (M00134)
* Proline biosynthesis, glutamate => proline (M00015)
* Proline degradation, proline => glutamate (M00970)

## Related pathways
* Citrate cycle (TCA cycle); Arginine biosynthesis; Alanine, aspartate and glutamate metabolism; Glycine, serine and threonine metabolism; Cysteine and methionine metabolism; Lysine degradation; beta-Alanine metabolism; D-Amino acid metabolism; Glutathione metabolism; Glyoxylate and dicarboxylate metabolism; Butanoate metabolism; Pantothenate and CoA biosynthesis
